Model Exported from COBRA Toolbox (emilpaulitz/PCM): MetaCyc:L-tyrosine biosynthesis II
Organism: an organism or community that the file does not name
3 reactions and 2 genes.

- Nicotinamide adenine dinucleotide phosphate + Arogenate → Nicotinamide adenine dinucleotide phosphate - reduced + CO2, carbon dioxide + L-Tyrosine in the chloroplast. L-arogenate:NADP+ oxidoreductase (EC 1.3.1.78), encoded by LOC108955710.
- Chorismate ⇌ Prephenate in the chloroplast. Chorismate pyruvatemutase (EC 5.4.99.5), encoded by LOC104419402.
- Oxaloacetate + Arogenate ⇌ Aspartate + Prephenate in the chloroplast. L-arogenate:2-oxoglutarate aminotransferase (EC 2.6.1.57, 2.6.1.78), no gene assigned. Imported from aragem model, gpr from Uniprot